B2M06 (sirno/niche_expansion_data): Murein Recycling
Organism: an organism or community that the file does not name
32 reactions and 18 genes.
The model file names no subsystems; reactions are grouped by the subsystem or pathway that their identifiers have in BiGG, VMH, KEGG or MetaCyc, so a group may be only a fragment of its pathway.

- D-Alanyl-D-alanine + H2O -> 2 D-Alanine in the cytosol. D-alanine-D-alanine dipeptidase (EC 3.4.13.22), encoded by SEED_fig_6666666_289159_peg_299.
- L-alanine-D-glutamate <-> L-alanine-L-glutamate in the cytosol. L-alanyl-gamma-glutamate epimerase (EC 5.1.1.20), encoded by SEED_fig_6666666_289159_peg_789.
- L-alanine-L-glutamate + H2O -> L-Alanine + L-Glutamate in the cytosol. L-alanyl-gamma-L-glutamate peptidase (EC 3.4.13.18), encoded by SEED_fig_6666666_289159_peg_655.
- H2O + Two disacharide linked murein units, pentapeptide crosslinked tetrapeptide (A2pm->D-ala) (middle of chain) -> Two linked disacharide pentapeptide and tetrapeptide murein units (uncrosslinked, middle of chain) in the periplasm. Murein D,D-endopeptidase (murein5px4p) (periplasm), encoded by SEED_fig_6666666_289159_peg_797.
- H2O + Three disacharide linked murein units (tetrapeptide crosslinked tetrapeptide (A2pm->D-ala) & tetrapeptide corsslinked tetrapeptide (A2pm->D-ala)) (middle of chain) -> Three disacharide linked murein units (tetrapeptide crosslinked tetrapeptide (A2pm->D-ala), one uncrosslinked tetrapaptide) (middle of chain) in the periplasm. Murein D,D-endopeptidase (murein4px4px4p) (periplasm), encoded by SEED_fig_6666666_289159_peg_797.
- Three disacharide linked murein units (tetrapeptide crosslinked tetrapeptide (A2pm->D-ala), one uncrosslinked tetrapaptide) (middle of chain) -> N-Acetyl-D-glucosamine(anhydrous)N-Acetylmuramyl-tetrapeptide + Two disacharide linked murein units, tetrapeptide corsslinked tetrapeptide (A2pm->D-ala) (middle of chain) in the periplasm. Murein lytic transglycosylase (murein4px4p4p) (periplasm), encoded by SEED_fig_6666666_289159_peg_2740.
- N-Acetyl-D-glucosamine(anhydrous)N-Acetylmuramyl-tetrapeptide + H2O -> L-alanine-D-glutamate-meso-2,6-diaminoheptanedioate-D-alanine + N-Acetyl-D-glucosamine(anhydrous)N-Acetylmuramic acid in the periplasm. N-Acetyl-D-glucosamine(anhydrous)N-Acetylmuramyl-tetrapeptide amidase (periplasm), encoded by SEED_fig_6666666_289159_peg_315.
- N-Acetyl-D-glucosamine(anhydrous)N-Acetylmuramic acid [periplasm] + H+ [periplasm] -> N-Acetyl-D-glucosamine(anhydrous)N-Acetylmuramic acid [cytosol] + H+ [cytosol]. GlcNAc-anhMurNAc transport in via proton symport (periplasm), encoded by SEED_fig_6666666_289159_peg_624.
- N-Acetyl-D-glucosamine(anhydrous)N-Acetylmuramic acid + H2O -> N-Acetyl-D-glucosamine + 1,6-anhydrous-N-Acetylmuramate in the cytosol. N-Acetyl-D-glucosamine(anhydrous)N-Acetylmuramyl beta -1,4-N-acetylglucosaminidase, encoded by SEED_fig_6666666_289159_peg_320 or SEED_fig_6666666_289159_peg_625.
- N-Acetyl-D-glucosamine + ATP -> N-Acetyl-D-glucosamine 6-phosphate + ADP + H+ in the cytosol. N-acetylglucosamine kinase (EC 2.7.1.59), no gene assigned.
- 1,6-anhydrous-N-Acetylmuramate + ATP + H2O -> N-acetylmuramate 6-phosphate + ADP + H+ in the cytosol. 1,6-anhydrous-N-Acetylmuramate kinase, encoded by SEED_fig_6666666_289159_peg_626.
- N-Acetyl-D-glucosamine(anhydrous)N-Acetylmuramyl-tetrapeptide [periplasm] + H+ [periplasm] -> N-Acetyl-D-glucosamine(anhydrous)N-Acetylmuramyl-tetrapeptide [cytosol] + H+ [cytosol]. GlcNAc-anhMurNAc tetrapeptide transport in via proton symport (periplasm), encoded by SEED_fig_6666666_289159_peg_624.
- N-Acetyl-D-glucosamine(anhydrous)N-Acetylmuramyl-tetrapeptide + H2O -> L-alanine-D-glutamate-meso-2,6-diaminoheptanedioate-D-alanine + N-Acetyl-D-glucosamine(anhydrous)N-Acetylmuramic acid in the cytosol. N-Acetyl-D-glucosamine(anhydrous)N-Acetylmuramyl-tetrapeptide amidase, encoded by SEED_fig_6666666_289159_peg_315.
- L-alanine-D-glutamate-meso-2,6-diaminoheptanedioate-D-alanine + H2O -> L-alanine-D-glutamate-meso-2,6-diaminoheptanedioate + D-Alanine in the cytosol. Tetrapeptide L,D-carboxypeptidase, encoded by SEED_fig_6666666_289159_peg_687.
- L-alanine-D-glutamate-meso-2,6-diaminoheptanedioate + ATP + UDP-N-acetylmuramate -> ADP + H+ + Phosphate + UDP-N-acetylmuramoyl-L-alanyl-D-gamma-glutamyl-meso-2,6-diaminopimelate in the cytosol. UDP-N-acetylmuramate:L-alanyl-gamma-D-glutamyl-meso-diaminopimelate ligase, encoded by SEED_fig_6666666_289159_peg_1323.
- L-alanine-D-glutamate-meso-2,6-diaminoheptanedioate-D-alanine + ATP + UDP-N-acetylmuramate -> ADP + H+ + Phosphate + UDP-N-acetylmuramoyl-L-alanyl-D-gamma-glutamyl-meso-2,6-diaminopimelate-D-alanine in the cytosol. UDP-N-acetylmuramate:L-alanyl-gamma-D-glutamyl-meso-diaminopimelate-D-alanine ligase, encoded by SEED_fig_6666666_289159_peg_1323.
- H2O + UDP-N-acetylmuramoyl-L-alanyl-D-gamma-glutamyl-meso-2,6-diaminopimelate-D-alanine -> D-Alanine + UDP-N-acetylmuramoyl-L-alanyl-D-gamma-glutamyl-meso-2,6-diaminopimelate in the cytosol. UDP-N-acetylmuramoyl-L-alanyl-D-gamma-glutamyl-meso-2,6-diaminopimelate-D-alanine L,D-carboxypeptidase, encoded by SEED_fig_6666666_289159_peg_687.
- N-Acetyl-D-glucosamine(anhydrous)N-Acetylmuramyl-tetrapeptide + H2O -> D-Alanine + N-Acetyl-D-glucosamine(anhydrous)N-Acetylmuramyl-tripeptide in the cytosol. N-Acetyl-D-glucosamine(anhydrous)N-Acetylmuramyl-tetrapeptide L,D-carboxypeptidase, encoded by SEED_fig_6666666_289159_peg_687.
- N-Acetyl-D-glucosamine(anhydrous)N-Acetylmuramyl-tripeptide + H2O -> L-alanine-D-glutamate-meso-2,6-diaminoheptanedioate + N-Acetyl-D-glucosamine(anhydrous)N-Acetylmuramic acid in the cytosol. N-Acetyl-D-glucosamine(anhydrous)N-Acetylmuramyl-tripeptide amidase, encoded by SEED_fig_6666666_289159_peg_315.
- N-Acetyl-D-glucosamine(anhydrous)N-Acetylmuramyl-tripeptide + H2O -> N-Acetyl-D-glucosamine + 1,6-anhydrous-N-Acetylmuramyl-tripeptide in the cytosol. N-Acetyl-D-glucosamine(anhydrous)N-Acetylmuramyl-tripeptide beta -1,4-N-acetylglucosaminidase, encoded by SEED_fig_6666666_289159_peg_320 or SEED_fig_6666666_289159_peg_625.
- 1,6-anhydrous-N-Acetylmuramyl-tripeptide + H2O -> L-alanine-D-glutamate-meso-2,6-diaminoheptanedioate + 1,6-anhydrous-N-Acetylmuramate in the cytosol. Anhydrous-N-Acetylmuramyl-tripeptide amidase, encoded by SEED_fig_6666666_289159_peg_315.
- N-Acetyl-D-glucosamine(anhydrous)N-Acetylmuramyl-tetrapeptide + H2O -> N-Acetyl-D-glucosamine + 1,6-anhydrous-N-Acetylmuramyl-tetrapeptide in the cytosol. N-Acetyl-D-glucosamine(anhydrous)N-Acetylmuramyl-tetrapeptide beta -1,4-N-acetylglucosaminidase, encoded by SEED_fig_6666666_289159_peg_320 or SEED_fig_6666666_289159_peg_625.
- 1,6-anhydrous-N-Acetylmuramyl-tetrapeptide + H2O -> L-alanine-D-glutamate-meso-2,6-diaminoheptanedioate-D-alanine + 1,6-anhydrous-N-Acetylmuramate in the cytosol. Anhydrous-N-Acetylmuramyl-tetrapeptide amidase, encoded by SEED_fig_6666666_289159_peg_315.
- 1,6-anhydrous-N-Acetylmuramyl-tetrapeptide + H2O -> D-Alanine + 1,6-anhydrous-N-Acetylmuramyl-tripeptide in the cytosol. Anhydrous-N-Acetylmuramyl-tetrapeptide L,D-carboxypeptidase, encoded by SEED_fig_6666666_289159_peg_687.
- H2O + Two disacharide linked murein units, tetrapeptide corsslinked tetrapeptide (A2pm->D-ala) (middle of chain) -> Two linked disacharide tetrapeptide murein units (uncrosslinked, middle of chain) in the periplasm. Murein D,D-endopeptidase (murein4px4p) (periplasm), encoded by SEED_fig_6666666_289159_peg_797.
- Two linked disacharide tetrapeptide murein units (uncrosslinked, middle of chain) -> 2 N-Acetyl-D-glucosamine(anhydrous)N-Acetylmuramyl-tetrapeptide in the periplasm. Murein lytic transglycosylase (murein4p4p) (periplasm), encoded by SEED_fig_6666666_289159_peg_2740.
- H2O + Two disacharide linked murein units, tripeptide crosslinked tripeptide (A2pm->A2pm) (middle of chain) -> Two linked disacharide tripeptide murein units (uncrosslinked, middle of chain) in the periplasm. Murein L,D-endopeptidase (murein3px3p) (periplasm), encoded by SEED_fig_6666666_289159_peg_1745 or SEED_fig_6666666_289159_peg_2171 or SEED_fig_6666666_289159_peg_2430 or SEED_fig_6666666_289159_peg_2431 or SEED_fig_6666666_289159_peg_2816 or SEED_fig_6666666_289159_peg_3425.
- Two linked disacharide tripeptide murein units (uncrosslinked, middle of chain) -> 2 N-Acetyl-D-glucosamine(anhydrous)N-Acetylmuramyl-tripeptide in the periplasm. Murein lytic transglycosylase (murein3p3p) (periplasm), encoded by SEED_fig_6666666_289159_peg_2740.
- N-Acetyl-D-glucosamine(anhydrous)N-Acetylmuramyl-tripeptide + H2O -> L-alanine-D-glutamate-meso-2,6-diaminoheptanedioate + N-Acetyl-D-glucosamine(anhydrous)N-Acetylmuramic acid in the periplasm. N-Acetyl-D-glucosamine(anhydrous)N-Acetylmuramyl-tripeptide amidase (periplasm), encoded by SEED_fig_6666666_289159_peg_315.
- N-Acetyl-D-glucosamine(anhydrous)N-Acetylmuramyl-tripeptide [periplasm] + H+ [periplasm] -> N-Acetyl-D-glucosamine(anhydrous)N-Acetylmuramyl-tripeptide [cytosol] + H+ [cytosol]. GlcNAc-anhMurNAc tripeptide transport in via proton symport (periplasm), encoded by SEED_fig_6666666_289159_peg_624.
- H2O + Two disacharide linked murein units, pentapeptide corsslinked tripeptide (A2pm->A2pm) (middle of chain) -> Two linked disacharide pentapeptide and tripeptide murein units (uncrosslinked, middle of chain) in the periplasm. Murein L,D-endopeptidase (murein5px3p) (periplasm), encoded by SEED_fig_6666666_289159_peg_1745 or SEED_fig_6666666_289159_peg_2171 or SEED_fig_6666666_289159_peg_2430 or SEED_fig_6666666_289159_peg_2431 or SEED_fig_6666666_289159_peg_2816 or SEED_fig_6666666_289159_peg_3425.
- Two linked disacharide tetrapeptide and tripeptide murein units (uncrosslinked, middle of chain) -> N-Acetyl-D-glucosamine(anhydrous)N-Acetylmuramyl-tripeptide + N-Acetyl-D-glucosamine(anhydrous)N-Acetylmuramyl-tetrapeptide in the periplasm. Murein lytic transglycosylase (murein4p3p) (periplasm), encoded by SEED_fig_6666666_289159_peg_2740.